AGORA2 Actinobacillus pleuropneumoniae serovar 12 str 1096: Glyoxylate and dicarboxylate metabolism
Organism: Actinobacillus pleuropneumoniae serovar 12 str 1096
8 reactions and 14 genes.

1. 2-Hydroxy-3-oxoadipate glyoxylate-lyase (carboxylating)
   2-Hydroxy-3-oxoadipate + CO2 <-> 2-Oxoglutarate + glyoxylate + H+  (cytosol)
   Genes: APPSER12_RS08910

2. Glyoxylate Oxidase
   glyoxylate + H2O + NAD+ -> 2 H+ + NADH + oxalate(2-)  (cytosol)
   Genes: APPSER12_RS10240 or WP_005616374.1

3. Glycolate dehydrogenase (NAD), EC 1.1.1.26
   glyoxylate + H+ + NADH -> glycolate + NAD+  (cytosol)
   Genes: (unknown gene and APPSER12_RS00105) or WP_043995245.1

4. Glycolate Dehydrogenase (NADP), EC 1.1.1.79
   glyoxylate + H+ + NADPH -> glycolate + NADP+  (cytosol)
   Genes: unknown gene and APPSER12_RS00105

5. Formate Dehydrogenase, EC 1.2.1.2
   Formate + NAD+ -> CO2 + NADH  (cytosol)
   Genes: (APPSER12_RS04610 or APPSER12_RS04605) or APPSER12_RS04615 or APPSER12_RS04600

6. Glycerate Kinase, EC 2.7.1.165, 2.7.1.31
   ATP + D-glycerate -> D-Glycerate 2-phosphate + ADP + H+  (cytosol)
   Genes: APPSER12_RS07540

7. lacaldehyde reductase (S-propane-1,2-diol forming), EC 1.1.1.77
   H+ + (S)-lactaldehyde + NADH <-> (S)-propane-1,2-diol + NAD+  (cytosol)
   Genes: (APPSER12_RS08600 or WP_005616085.1) or (APPSER12_RS08600 or WP_005616085.1)

8. Phosphoglycolate Phosphatase, EC 3.1.3.18
   2-phosphonatoglycolate(3-) + H2O -> glycolate + phosphate  (cytosol)
   Genes: DRF63_RS10355 or APPSER12_RS09655